One subsystem of Path2Models BMID000000142710, a genome-scale metabolic model of Candidatus Kinetoplastibacterium oncopeltii TCC290E: 6 reactions and 8 genes.
The model assigns no subsystems; reactions are grouped by the KEGG pathway of their KEGG reaction, so a group may be only a fragment of its pathway. Arrows are two-way because the pipeline did not curate directions.

1. Acetyl-CoA:carbon-dioxide ligase (ADP-forming), EC 6.4.1.2
   H(+) + malonyl-CoA(5-) + ADP + phosphate ⇌ acetyl-CoA(4-) + ATP + bicarbonate  (intracellular)
   Genes: CONE_0043 or CONE_0044 or CONE_0382 or CONE_0719

2. Propionyladenylate:CoA propionyltransferase, EC 6.2.1.1, 6.2.1.17
   H(+) + AMP + propionyl-CoA(4-) ⇌ CoA + propanoyl-AMP(1-)  (intracellular)
   Genes: CONE_0690

3. ATP:propanoate adenylyltransferase, EC 2.8.3.1, 6.2.1.1, 6.2.1.17
   H(+) + ATP + propionate ⇌ diphosphate(3-) + propanoyl-AMP(1-)  (intracellular)
   Genes: CONE_0690

4. 2-Hydroxybutyrate:NAD+ oxidoreductase, EC 1.1.1.27
   H(+) + NADH(2-) + 2-oxobutanoate ⇌ 2-hydroxybutyrate + NAD(+)  (intracellular)
   Genes: CONE_0090

5. Succinate:CoA ligase (ADP-forming), EC 6.2.1.4, 6.2.1.5
   ADP + phosphate + succinyl-CoA(5-) ⇌ CoA + succinate(2-) + ATP  (intracellular)
   Genes: CONE_0425 or CONE_0426

6. Succinate:CoA ligase (GDP-forming), EC 6.2.1.4
   H(+) + CoA + succinate(2-) + GTP ⇌ GDP(2-) + phosphate + succinyl-CoA(5-)  (intracellular)
   Genes: CONE_0425 or CONE_0426

Genes: CONE_0425, CONE_0426, CONE_0043, CONE_0044, CONE_0382, CONE_0719, CONE_0690, CONE_0090

Subsystem: Propanoate metabolism